Pathway: Homologous recombination - Enterobacter sp. R4-368
KEGG pathway enr03440
Organism: Enterobacter sp. R4-368 (Prokaryotes > Bacteria > Enterobacteria > Enterobacter)
Genes are placed on KEGG's reference pathway by orthology. The organism may not use every step.
Class: Genetic Information Processing > Replication and repair

Genes:
- H650_10780: ssDNA exonuclease RecJ [K07462; EC 3.1.-.-]
- H650_16955: single-stranded DNA-binding protein [K03111]
- recF (H650_15025): recombinase F [K03629]
- recO (H650_08605): DNA repair protein RecO [K03584]
- recR (H650_20960): recombinase RecR [K06187]
- H650_09640: recombinase RecA [K03553]
- H650_15325: DNA polymerase I [K02335; EC 2.7.7.7]
- ruvA (H650_05035): Holliday junction DNA helicase RuvA [K03550]
- ruvB (H650_05030): Holliday junction DNA helicase RuvB [K03551; EC 5.6.2.4]
- ruvC (H650_05050): Holliday junction resolvase [K01159; EC 3.1.21.10]
- H650_14595: ATP-dependent DNA helicase RecG [K03655; EC 5.6.2.4]
- recB (H650_10310): exonuclease V subunit beta [K03582; EC 3.1.11.5]
- recC (H650_10320): exonuclease V subunit gamma [K03583; EC 3.1.11.5]
- recD (H650_10305): exonuclease V subunit alpha [K03581; EC 3.1.11.5]
- dnaE (H650_19700): DNA polymerase III subunit alpha [K02337; EC 2.7.7.7]
- H650_15030: DNA polymerase III subunit beta [K02338; EC 2.7.7.7]
- H650_20950: DNA polymerase III subunits gamma and tau [K02343; EC 2.7.7.7]
- holA (H650_22045): DNA polymerase III subunit delta [K02340; EC 2.7.7.7]
- H650_24595: DNA polymerase III subunit delta' [K02341; EC 2.7.7.7]
- H650_19890: DNA polymerase III subunit epsilon [K02342; EC 2.7.7.7]
- H650_04945: DNA polymerase III subunit theta [K02345; EC 2.7.7.7]
- H650_18030: DNA polymerase III subunit chi [K02339; EC 2.7.7.7]
- H650_18780: DNA polymerase III subunit psi [K02344; EC 2.7.7.7]
- H650_15795: primosome assembly protein PriA [K04066; EC 5.6.2.4]
- H650_17650: primosomal replication protein N [K02686]
- H650_20935: primosomal replication protein N'' [K04067]
- H650_18695: primosomal protein DnaI [K02317]
